Retinol metabolism in Phocaeicola vulgatus
Subsystem of 821.4637 (emmamglass/ProbioticsAndWomensHealth), a genome-scale metabolic model of Phocaeicola vulgatus. It holds 3 reactions and 3 genes.
The model file names no subsystems; reactions are grouped by the subsystem or pathway that their identifiers have in BiGG, VMH, KEGG or MetaCyc, so a group may be only a fragment of its pathway.
Identifiers like bfr:BF1290 are KEGG genes, often of other species, which seem to stand in for this genome's matching genes.

reaction | equation | compartment | EC | gene rule | PMID
Retinol Dehydrogenase | Retinol + NAD <=> Retinal + NADH + H+ | cytosol | 1.1.1.1, 1.1.1.105 | bfr:BF1290 or bvu:BVU_0760 | -
Retinol: Nadp+ Oxidoreductase | NADP + Retinol <=> NADPH + H+ + Retinal | cytosol | 1.1.1.-, 1.1.1.300 | bvu:BVU_1966 | -
rxn11894 | 9-cis-Retinol + NADP <=> 9-cis-Retinal + NADPH + H+ | cytosol | 1.1.1.- | bvu:BVU_1966 | -

Genes: bfr:BF1290, bvu:BVU_0760, bvu:BVU_1966